Escherichia coli str. K-12 substr. MG1655 merged with RP_model_1_1 (brsynth/rptools): metacyc:TCA cycle III (animals)
Organism: Escherichia coli K-12
5 reactions and 9 genes.
The model file names no subsystems; reactions are grouped by the subsystem or pathway that their identifiers have in BiGG, VMH, KEGG or MetaCyc, so a group may be only a fragment of its pathway.

1. R29CE564, EC 1.1.1.299, 1.1.1.37
   H(+) + NADH + oxaloacetate <-> NAD(+) + (S)-malate  (cytoplasm)
   Genes: MDH_ECOLI

2. RED78552D, EC 4.2.1.2
   H2O + fumarate <-> (S)-malate  (cytoplasm)
   Genes: FUMA_ECOLI or FUMB_ECOLI or FUMC_ECOLI

3. RA3DDFF9E, EC 6.2.1.5
   CoA + succinate + ATP <-> ADP + phosphate + succinyl-CoA  (cytoplasm)
   Genes: SUCC_ECOLI and SUCD_ECOLI

4. RFA5C4F15, EC 2.3.3.1, 2.3.3.16, 2.3.3.3
   H2O + acetyl-CoA + oxaloacetate -> H(+) + CoA + citrate  (cytoplasm)
   Genes: CISY_ECOLI

5. RCB2584A5, EC 4.2.1.3
   citrate <-> H2O + cis-aconitate  (cytoplasm)
   Genes: ACNA_ECOLI or ACNB_ECOLI

Genes: MDH_ECOLI, SUCC_ECOLI, SUCD_ECOLI, ACNA_ECOLI, ACNB_ECOLI, FUMA_ECOLI, FUMB_ECOLI, FUMC_ECOLI, CISY_ECOLI